376_genome (pavan-kumar-s/community_modelling): sedoheptulose bisphosphate bypass
Organism: an organism or community that the file does not name
4 reactions and 3 genes.

1. D-fructose-1,6-bisphosphate D-glyceraldehyde-3-phosphate-lyase (glycerone-phosphate-forming), EC 4.1.2.13, 4.1.2.7
   D-fructose-1,6-bisphosphate <=> Glycerone-phosphate + Glyceraldehyde3-phosphate  (cytosol)
   Genes: NODE_1_1561828_1560779 or NODE_10_24562_25611 or NODE_5_316908_317957
   KEGG R01068; MetaNetX MNXR99459

2. Sedoheptulose 1,7-bisphosphate D-glyceraldehyde-3-phosphate-lyase, EC 4.1.2.13, 4.1.2.7
   Sedoheptulose 1,7-bisphosphate <=> Glycerone-phosphate + D-Erythrose4-phosphate  (cytosol)
   Genes: NODE_1_1561828_1560779 or NODE_10_24562_25611 or NODE_5_316908_317957
   KEGG R01829; MetaNetX MNXR99461

3. D-Fructose 1-phosphate D-glyceraldehyde-3-phosphate-lyase, EC 4.1.2.13, 4.1.2.7
   D-fructose-1-phosphate <=> Glycerone-phosphate + D-Glyceraldehyde  (cytosol)
   Genes: NODE_1_1561828_1560779 or NODE_10_24562_25611 or NODE_5_316908_317957
   KEGG R02568; MetaNetX MNXR99460

4. beta-D-fructose-1,6-bisphosphate D-glyceraldehyde-3-phosphate-lyase (glycerone-phosphate-forming), EC 4.1.2.13, 4.1.2.7
   1,6-di-O-phosphonato-beta-D-fructofuranose <=> Glycerone-phosphate + Glyceraldehyde3-phosphate  (cytosol)
   Genes: NODE_1_1561828_1560779 or NODE_10_24562_25611 or NODE_5_316908_317957

Genes: NODE_1_1561828_1560779, NODE_10_24562_25611, NODE_5_316908_317957